AGORA2 Streptococcus agalactiae CCUG 91: Terpenoid backbone biosynthesis
Organism: Streptococcus agalactiae CCUG 91
8 reactions and 6 genes.

1. geranylgeranyltranstransferase, EC 2.5.1.81
   2-trans,6-trans,10-trans-geranylgeranyl diphosphate(3-) + Isopentenyl diphosphate -> all-trans-Pentaprenyl diphosphate + Diphosphate  (cytosol)
   Genes: SAG0049_RS112590

2. trans-pentaprenyltranstransferase, EC 2.5.1.90
   Isopentenyl diphosphate + all-trans-Pentaprenyl diphosphate -> all-trans-Hexaprenyl diphosphate + Diphosphate  (cytosol)
   Genes: SAG0049_RS112590

3. trans-hexaprenyltranstransferase, EC 2.5.1.30
   all-trans-Hexaprenyl diphosphate + Isopentenyl diphosphate -> all-trans-Heptaprenyl diphosphate + Diphosphate  (cytosol)
   Genes: SAG0049_RS112590 and unknown gene

4. all-trans-Heptaprenyltransferase, EC 2.5.1.90
   all-trans-Heptaprenyl diphosphate + Isopentenyl diphosphate -> all-trans-Octaprenyl diphosphate + Diphosphate  (cytosol)

5. dimethylallyl-diphosphate:leachianone-G 2-dimethylallyltransferase
   Dimethylallyl diphosphate + Leachianone G <-> Diphosphate + Sophoraflavanone G  (cytosol)
   Genes: SAG0049_RS120790

6. 2-C-methyl-D-erythritol 4-phosphate cytidylyltransferase, EC 2.7.7.60
   2-C-methyl-D-erythritol 4-phosphate + CTP + proton -> 4-(cytidine 5-diphospho)-2-C-methyl-D-erythritol + Diphosphate  (cytosol)
   Genes: WP_001865311.1 or SAG0049_RS117595

7. 4-(cytidine 5-diphospho)-2-C-methyl-D-erythritol kinase, EC 2.7.1.148
   4-(cytidine 5-diphospho)-2-C-methyl-D-erythritol + ATP -> 2-phospho-4-(cytidine 5-diphospho)-2-C-methyl-D-erythritol + ADP + proton  (cytosol)
   Genes: SAG0049_RS114390

8. S-prenyl-L-cysteine:oxygen oxidoreductase
   Water + O2 + Prenyl-L-cysteine -> L-cysteine + Hydrogen peroxide + Prenal  (cytosol)
   Genes: WP_000438899.1

Genes: SAG0049_RS114390, SAG0049_RS112590, SAG0049_RS120790, WP_001865311.1, SAG0049_RS117595, WP_000438899.1